Sphingolipid metabolism - Aeromonas hydrophila subsp. hydrophila AL09-71
KEGG pathway ahr00600
Organism: Aeromonas hydrophila subsp. hydrophila AL09-71 (Prokaryotes > Bacteria > other Gammaproteobacteria > Aeromonas)
Genes are placed on KEGG's reference pathway by orthology. The organism may not use every step.
Class: Metabolism > Lipid metabolism

## Reactions
Digalactosylceramide => Galactosylceramide. Digalactosylceramide + H2O <=> Galactosylceramide + D-Galactose (R04019, EC 3.2.1.22). Catalysed by alpha-galactosidase: V428_10560.
Lactosylceramide => Glucosylceramide. Lactosylceramide + H2O <=> Glucosylceramide + D-Galactose (R03355, EC 3.2.1.23). Catalysed by beta-galactosidase: lacZ (V428_22565).
Gangliotriaosylceramide-II3 sulfate => Lactosylceramide sulfate. Gangliotriaosylceramide-II3 sulfate + H2O <=> Lactosylceramide sulfate + N-Acetyl-D-galactosamine (R12963, EC 3.2.1.52). Catalysed by hexosaminidase: V428_08715, V428_17275.
Globoside => alpha-D-Galactosyl-(1->4)-beta-D-galactosyl-(1->4)-beta-D-glucosyl-(1<->1)-ceramide. alpha-D-Galactosyl-(1->4)-beta-D-galactosyl-(1->4)-beta-D-glucosyl-(1<->1)-ceramide + N-Acetyl-D-galactosamine <=> Globoside + H2O (R04184, EC 3.2.1.52). Catalysed by hexosaminidase: V428_08715, V428_17275.
alpha-D-Galactosyl-(1->4)-beta-D-galactosyl-(1->4)-beta-D-glucosyl-(1<->1)-ceramide => Lactosylceramide. alpha-D-Galactosyl-(1->4)-beta-D-galactosyl-(1->4)-beta-D-glucosyl-(1<->1)-ceramide + H2O <=> D-Galactose + Lactosylceramide (R03618, EC 3.2.1.22). Catalysed by alpha-galactosidase: V428_10560.
N-Acetyl-D-galactosaminyl-(N-acetylneuraminyl)-D-galactosyl-D-glucosylceramide => GM3. N-Acetyl-D-galactosaminyl-(N-acetylneuraminyl)-D-galactosyl-D-glucosylceramide + H2O <=> GM3 + N-Acetyl-D-galactosamine (R04586, EC 3.2.1.52). Catalysed by hexosaminidase: V428_08715, V428_17275.
GA2 => Lactosylceramide. GA2 + H2O <=> Lactosylceramide + N-Acetyl-D-galactosamine (R03492, EC 3.2.1.52). Catalysed by hexosaminidase: V428_08715, V428_17275.

## Compounds on the reference map, across all species
L-Serine; Palmitoyl-CoA; N-Acylsphingosine; Sphingosine; Ethanolamine phosphate; Sphingomyelin; Sphinganine; Sphinganine 1-phosphate; Glucosylceramide; Lactosylceramide; Psychosine; Galactosylceramide; 3-Dehydrosphinganine; Ceramide 1-phosphate; D-Glucosylsphingosine; Globoside; Lactosylceramide sulfate; Sphingosyl-phosphocholine; GM3; alpha-D-Galactosyl-(1->4)-beta-D-galactosyl-(1->4)-beta-D-glucosyl-(1<->1)-ceramide; N-Acetyl-D-galactosaminyl-(N-acetylneuraminyl)-D-galactosyl-D-glucosylceramide; D-Galactosyl-N-acetyl-D-galactosaminyl-(N-acetylneuraminyl)-D-galactosyl-D-glucosylceramide; Ceramide 2-aminoethylphosphonate; Ceramide phosphoethanolamine; Sphingosine 1-phosphate; Sulfatide; Digalactosylceramide; Digalactosylceramide sulfate; GM4; GA2; GA1; Dihydroceramide; Phytosphingosine; Phytoceramide; Gangliotriaosylceramide-II3 sulfate

## Related pathways
Glycine, serine and threonine metabolism
